One subsystem of AGORA2 Enterococcus faecalis Merz89, a genome-scale metabolic model of Enterococcus faecalis Merz89, version 2.01: 109 reactions and 6 genes.

1. 2-methylpropionyl-ACPmalonyl-[acyl-carrier-protein] C-acyltransferase (decarboxylating), EC 2.3.1.41
   2-methylpropionyl-ACP,isobutyryl-ACP + H+ + Malonyl-[acyl-carrier protein] => 4-methyl-3-oxo-pentanoyl-ACP + acyl carrier protein + CO2  (cytosol)
   Genes: (WU3_RS11050 or WU3_RS15090) and WU3_RS11075

2. 4-methyl-3-oxo-pentanoyl-ACPNADP+ oxidoreductase, EC 1.1.1.100
   4-methyl-3-oxo-pentanoyl-ACP + H+ + NADPH <=> 4-methyl-3-hydroxy-pentanoyl-ACP + NADP+  (cytosol)
   Genes: WU3_RS11055

3. 3-methylbutanoyl-ACPmalonyl-[acyl-carrier-protein] C-acyltransferase (decarboxylating), EC 2.3.1.41
   3-methylbutanoyl-ACP,isovaleryl-ACP + H+ + Malonyl-[acyl-carrier protein] => 5-methyl-3-oxo-hexanoyl-ACP + acyl carrier protein + CO2  (cytosol)
   Genes: (WU3_RS11050 or WU3_RS15090) and WU3_RS11075

4. 5-methyl-3-oxo-hexanoyl-ACPNADP+ oxidoreductase, EC 1.1.1.100
   5-methyl-3-oxo-hexanoyl-ACP + H+ + NADPH <=> 5-methyl-3-hydroxy-hexanoyl-ACP + NADP+  (cytosol)
   Genes: WU3_RS11055

5. 5-methyl-3-hydroxy-hexanoyl-ACP hydro-lyase, EC 4.2.1.59
   5-methyl-3-hydroxy-hexanoyl-ACP => 5-methyl-trans-hex-2-enoyl-ACP + H2O  (cytosol)

6. 5-methyl-trans-hex-2-enoyl-ACPNAD+ oxidoreductase (A-specific), EC 1.3.1.9
   5-methyl-trans-hex-2-enoyl-ACP + H+ + NADH => 5-methyl-hexanoyl-ACP + NAD+  (cytosol)
   Genes: WU3_RS15085

7. 5-methyl-hexanoyl-ACPmalonyl-[acyl-carrier-protein] C-acyltransferase (decarboxylating), EC 2.3.1.41
   5-methyl-hexanoyl-ACP + H+ + Malonyl-[acyl-carrier protein] => 7-methyl-3-oxo-octanoyl-ACP + acyl carrier protein + CO2  (cytosol)
   Genes: WU3_RS11075 and (WU3_RS11050 or WU3_RS15090)

8. 7-methyl-3-oxo-octanoyl-ACPNADP+ oxidoreductase, EC 1.1.1.100
   7-methyl-3-oxo-octanoyl-ACP + H+ + NADPH <=> 7-methyl-3-hydroxy-octanoyl-ACP + NADP+  (cytosol)
   Genes: WU3_RS11055

9. 7-methyl-3-hydroxy-octanoyl-ACP hydro-lyase, EC 4.2.1.59
   7-methyl-3-hydroxy-octanoyl-ACP => 7-methyl-trans-oct-2-enoyl-ACP + H2O  (cytosol)

10. 7-methyl-trans-oct-2-enoyl-ACPNAD+ oxidoreductase (A-specific), EC 1.3.1.9
   7-methyl-trans-oct-2-enoyl-ACP + H+ + NADH => 7-methyl-octanoyl-ACP + NAD+  (cytosol)
   Genes: WU3_RS15085

11. 7-methyl-octanoyl-ACPmalonyl-[acyl-carrier-protein] C-acyltransferase (decarboxylating), EC 2.3.1.41
   7-methyl-octanoyl-ACP + H+ + Malonyl-[acyl-carrier protein] => 9-methyl-3-oxo-decanoyl-ACP + acyl carrier protein + CO2  (cytosol)
   Genes: (WU3_RS15090 or WU3_RS11050) and WU3_RS11075

12. 9-methyl-3-oxo-decanoyl-ACPNADP+ oxidoreductase, EC 1.1.1.100
   9-methyl-3-oxo-decanoyl-ACP + H+ + NADPH <=> 9-methyl-3-hydroxy-decanoyl-ACP + NADP+  (cytosol)
   Genes: WU3_RS11055

13. 9-methyl-3-hydroxy-decanoyl-ACP hydro-lyase, EC 4.2.1.59
   9-methyl-3-hydroxy-decanoyl-ACP => 9-methyl-trans-dec-2-enoyl-ACP + H2O  (cytosol)

14. 9-methyl-trans-dec-2-enoyl-ACPNAD+ oxidoreductase (A-specific), EC 1.3.1.9
   9-methyl-trans-dec-2-enoyl-ACP + H+ + NADH => 9-methyl-decanoyl-ACP + NAD+  (cytosol)
   Genes: WU3_RS15085

15. 9-methyl-decanoyl-ACPmalonyl-[acyl-carrier-protein] C-acyltransferase (decarboxylating), EC 2.3.1.41
   9-methyl-decanoyl-ACP + H+ + Malonyl-[acyl-carrier protein] => 11-methyl-3-oxo-dodecanoyl-ACP + acyl carrier protein + CO2  (cytosol)
   Genes: WU3_RS11075 and (WU3_RS11050 or WU3_RS15090)

16. 11-methyl-3-oxo-dodecanoyl-ACPNADP+ oxidoreductase, EC 1.1.1.100
   11-methyl-3-oxo-dodecanoyl-ACP + H+ + NADPH <=> 11-methyl-3-hydroxy-dodecanoyl-ACP + NADP+  (cytosol)
   Genes: WU3_RS11055

17. 11-methyl-3-hydroxy-dodecanoyl-ACP hydro-lyase, EC 4.2.1.59
   11-methyl-3-hydroxy-dodecanoyl-ACP => 11-methyl-trans-dodec-2-enoyl-ACP + H2O  (cytosol)

18. 11-methyl-trans-dodec-2-enoyl-ACPNAD+ oxidoreductase (A-specific), EC 1.3.1.9
   11-methyl-trans-dodec-2-enoyl-ACP + H+ + NADH => 11-methyl-dodecanoyl-ACP + NAD+  (cytosol)
   Genes: WU3_RS15085

19. 11-methyl-dodecanoyl-ACPmalonyl-[acyl-carrier-protein] C-acyltransferase (decarboxylating), EC 2.3.1.41
   11-methyl-dodecanoyl-ACP + H+ + Malonyl-[acyl-carrier protein] => 13-methyl-3-oxo-tetra-decanoyl-ACP + acyl carrier protein + CO2  (cytosol)
   Genes: (WU3_RS11050 or WU3_RS15090) and WU3_RS11075

20. 13-methyl-3-oxo-tetra-decanoyl-ACPNADP+ oxidoreductase, EC 1.1.1.100
   13-methyl-3-oxo-tetra-decanoyl-ACP + H+ + NADPH <=> 13-methyl-3-hydroxy-tetra-decanoyl-ACP + NADP+  (cytosol)
   Genes: WU3_RS11055

21. 13-methyl-3-hydroxy-tetra-decanoyl-ACP hydro-lyase, EC 4.2.1.59
   13-methyl-3-hydroxy-tetra-decanoyl-ACP => 13-methyl-trans-tetra-dec-2-enoyl-ACP + H2O  (cytosol)

22. 13-methyl-trans-tetra-dec-2-enoyl-ACPNAD+ oxidoreductase (A-specific), EC 1.3.1.9
   13-methyl-trans-tetra-dec-2-enoyl-ACP + H+ + NADH => 13-methyl-tetra-decanoyl-ACP + NAD+  (cytosol)
   Genes: WU3_RS15085

23. 13-methyl-tetra-decanoyl-ACPmalonyl-[acyl-carrier-protein] C-acyltransferase (decarboxylating), EC 2.3.1.41
   13-methyl-tetra-decanoyl-ACP + H+ + Malonyl-[acyl-carrier protein] => 15-methyl-3-oxo-hexa-decanoyl-ACP + acyl carrier protein + CO2  (cytosol)
   Genes: WU3_RS11075 and (WU3_RS15090 or WU3_RS11050)

24. 15-methyl-3-oxo-hexa-decanoyl-ACPNADP+ oxidoreductase, EC 1.1.1.100
   15-methyl-3-oxo-hexa-decanoyl-ACP + H+ + NADPH <=> 15-methyl-3-hydroxy-hexa-decanoyl-ACP + NADP+  (cytosol)
   Genes: WU3_RS11055

25. 15-methyl-3-hydroxy-hexa-decanoyl-ACP hydro-lyase, EC 4.2.1.59
   15-methyl-3-hydroxy-hexa-decanoyl-ACP => 15-methyl-trans-hexa-dec-2-enoyl-ACP + H2O  (cytosol)

26. 15-methyl-trans-hexa-dec-2-enoyl-ACPNAD+ oxidoreductase (A-specific), EC 1.3.1.9
   15-methyl-trans-hexa-dec-2-enoyl-ACP + H+ + NADH => 15-methyl-hexa-decanoyl-ACP + NAD+  (cytosol)
   Genes: WU3_RS15085

27. 4-methyl-3-oxo-hexanoyl-ACPmalonyl-[acyl-carrier-protein] C-acyltransferase (decarboxylating), EC 2.3.1.41
   2-methylbutanoyl-ACP,2-methylbutyryl-ACP + H+ + Malonyl-[acyl-carrier protein] => 4-methyl-3-oxo-hexanoyl-ACP + acyl carrier protein + CO2  (cytosol)
   Genes: (WU3_RS15090 or WU3_RS11050) and WU3_RS11075

28. 4-methyl-3-oxo-hexanoyl-ACPNADP+ oxidoreductase, EC 1.1.1.100
   4-methyl-3-oxo-hexanoyl-ACP + H+ + NADPH <=> 4-methyl-3-hydroxy-hexanoyl-ACP + NADP+  (cytosol)
   Genes: WU3_RS11055

29. 4-methyl-3-hydroxy-hexanoyl-ACP hydro-lyase, EC 4.2.1.59
   4-methyl-3-hydroxy-hexanoyl-ACP => 4-methyl-trans-hex-2-enoyl-ACP + H2O  (cytosol)

30. 4-methyl-trans-hex-2-enoyl-ACPNAD+ oxidoreductase (A-specific), EC 1.3.1.9
   4-methyl-trans-hex-2-enoyl-ACP + H+ + NADH => 4-methyl-hexanoyl-ACP + NAD+  (cytosol)
   Genes: WU3_RS15085

31. 4-methyl-hexanoyl-ACPmalonyl-[acyl-carrier-protein] C-acyltransferase (decarboxylating), EC 2.3.1.41
   4-methyl-hexanoyl-ACP + H+ + Malonyl-[acyl-carrier protein] => 6-methyl-3-oxo-octanoyl-ACP + acyl carrier protein + CO2  (cytosol)
   Genes: WU3_RS11075 and (WU3_RS11050 or WU3_RS15090)

32. 6-methyl-3-oxo-octanoyl-ACPNADP+ oxidoreductase, EC 1.1.1.100
   6-methyl-3-oxo-octanoyl-ACP + H+ + NADPH <=> 6-methyl-3-hydroxy-octanoyl-ACP + NADP+  (cytosol)
   Genes: WU3_RS11055

33. 6-methyl-3-hydroxy-octanoyl-ACP hydro-lyase, EC 4.2.1.59
   6-methyl-3-hydroxy-octanoyl-ACP => 6-methyl-trans-oct-2-enoyl-ACP + H2O  (cytosol)

34. 6-methyl-trans-oct-2-enoyl-ACPNAD+ oxidoreductase (A-specific), EC 1.3.1.9
   6-methyl-trans-oct-2-enoyl-ACP + H+ + NADH => 6-methyl-octanoyl-ACP + NAD+  (cytosol)
   Genes: WU3_RS15085

35. 6-methyl-octanoyl-ACPmalonyl-[acyl-carrier-protein] C-acyltransferase (decarboxylating), EC 2.3.1.41
   6-methyl-octanoyl-ACP + H+ + Malonyl-[acyl-carrier protein] => 8-methyl-3-oxo-decanoyl-ACP + acyl carrier protein + CO2  (cytosol)
   Genes: WU3_RS11075 and (WU3_RS15090 or WU3_RS11050)

36. 8-methyl-3-oxo-decanoyl-ACPNADP+ oxidoreductase, EC 1.1.1.100
   8-methyl-3-oxo-decanoyl-ACP + H+ + NADPH <=> 8-methyl-3-hydroxy-decanoyl-ACP + NADP+  (cytosol)
   Genes: WU3_RS11055

37. 8-methyl-3-hydroxy-decanoyl-ACP hydro-lyase, EC 4.2.1.59
   8-methyl-3-hydroxy-decanoyl-ACP => 8-methyl-trans-dec-2-enoyl-ACP + H2O  (cytosol)

38. 8-methyl-trans-dec-2-enoyl-ACPNAD+ oxidoreductase (A-specific), EC 1.3.1.9
   8-methyl-trans-dec-2-enoyl-ACP + H+ + NADH => 8-methyl-decanoyl-ACP + NAD+  (cytosol)
   Genes: WU3_RS15085

39. 8-methyl-decanoyl-ACPmalonyl-[acyl-carrier-protein] C-acyltransferase (decarboxylating), EC 2.3.1.41
   8-methyl-decanoyl-ACP + H+ + Malonyl-[acyl-carrier protein] => 10-methyl-3-oxo-dodecanoyl-ACP + acyl carrier protein + CO2  (cytosol)
   Genes: WU3_RS11075 and (WU3_RS15090 or WU3_RS11050)

40. 10-methyl-3-oxo-dodecanoyl-ACPNADP+ oxidoreductase, EC 1.1.1.100
   10-methyl-3-oxo-dodecanoyl-ACP + H+ + NADPH <=> 10-methyl-3-hydroxy-dodecanoyl-ACP + NADP+  (cytosol)
   Genes: WU3_RS11055

41. 10-methyl-3-hydroxy-dodecanoyl-ACP hydro-lyase, EC 4.2.1.59
   10-methyl-3-hydroxy-dodecanoyl-ACP => 10-methyl-trans-dodec-2-enoyl-ACP + H2O  (cytosol)

42. 10-methyl-trans-dodec-2-enoyl-ACPNAD+ oxidoreductase (A-specific), EC 1.3.1.9
   10-methyl-trans-dodec-2-enoyl-ACP + H+ + NADH => 10-methyl-dodecanoyl-ACP + NAD+  (cytosol)
   Genes: WU3_RS15085

43. 10-methyl-dodecanoyl-ACPmalonyl-[acyl-carrier-protein] C-acyltransferase (decarboxylating), EC 2.3.1.41
   10-methyl-dodecanoyl-ACP + H+ + Malonyl-[acyl-carrier protein] => 12-methyl-3-oxo-tetra-decanoyl-ACP + acyl carrier protein + CO2  (cytosol)
   Genes: (WU3_RS11050 or WU3_RS15090) and WU3_RS11075

44. 12-methyl-3-oxo-tetra-decanoyl-ACPNADP+ oxidoreductase, EC 1.1.1.100
   12-methyl-3-oxo-tetra-decanoyl-ACP + H+ + NADPH <=> 12-methyl-3-hydroxy-tetra-decanoyl-ACP + NADP+  (cytosol)
   Genes: WU3_RS11055

45. 12-methyl-3-hydroxy-tetra-decanoyl-ACP hydro-lyase, EC 4.2.1.59
   12-methyl-3-hydroxy-tetra-decanoyl-ACP => 12-methyl-trans-tetra-dec-2-enoyl-ACP + H2O  (cytosol)

46. 12-methyl-trans-tetra-dec-2-enoyl-ACPNAD+ oxidoreductase (A-specific), EC 1.3.1.9
   12-methyl-trans-tetra-dec-2-enoyl-ACP + H+ + NADH => 12-methyl-tetra-decanoyl-ACP + NAD+  (cytosol)
   Genes: WU3_RS15085

47. 12-methyl-tetra-decanoyl-ACPmalonyl-[acyl-carrier-protein] C-acyltransferase (decarboxylating), EC 2.3.1.41
   12-methyl-tetra-decanoyl-ACP + H+ + Malonyl-[acyl-carrier protein] => 14-methyl-3-oxo-hexa-decanoyl-ACP + acyl carrier protein + CO2  (cytosol)
   Genes: WU3_RS11075 and (WU3_RS15090 or WU3_RS11050)

48. 14-methyl-3-oxo-hexa-decanoyl-ACPNADP+ oxidoreductase, EC 1.1.1.100
   14-methyl-3-oxo-hexa-decanoyl-ACP + H+ + NADPH <=> 14-methyl-3-hydroxy-hexa-decanoyl-ACP + NADP+  (cytosol)
   Genes: WU3_RS11055

49. 14-methyl-3-hydroxy-hexa-decanoyl-ACP hydro-lyase, EC 4.2.1.59
   14-methyl-3-hydroxy-hexa-decanoyl-ACP => 14-methyl-trans-hexa-dec-2-enoyl-ACP + H2O  (cytosol)

50. 14-methyl-trans-hexa-dec-2-enoyl-ACPNAD+ oxidoreductase (A-specific), EC 1.3.1.9
   14-methyl-trans-hexa-dec-2-enoyl-ACP + H+ + NADH => 14-methyl-hexa-decanoyl-ACP + NAD+  (cytosol)
   Genes: WU3_RS15085

51. 10-methyl-trans-undec-2-enoyl-ACPNAD+ oxidoreductase (A-specific), EC 1.3.1.9
   10-methyl-trans-undec-2-enoyl-ACP + H+ + NADH => 10-methyl-undecanoyl-ACP + NAD+  (cytosol)
   Genes: WU3_RS15085

52. 10-methyl-undecanoyl-ACPmalonyl-[acyl-carrier-protein] C-acyltransferase (decarboxylating), EC 2.3.1.41
   10-methyl-undecanoyl-ACP + H+ + Malonyl-[acyl-carrier protein] => 12-methyl-3-oxo-tridecanoyl-ACP + acyl carrier protein + CO2  (cytosol)
   Genes: (WU3_RS11050 or WU3_RS15090) and WU3_RS11075

53. 12-methyl-3-oxo-tridecanoyl-ACPNADP+ oxidoreductase, EC 1.1.1.100
   12-methyl-3-oxo-tridecanoyl-ACP + H+ + NADPH <=> 12-methyl-3-hydroxy-tridecanoyl-ACP + NADP+  (cytosol)
   Genes: WU3_RS11055

54. 12-methyl-trans-tridec-2-enoyl-ACPNAD+ oxidoreductase (A-specific), EC 1.3.1.9
   12-methyl-trans-tridec-2-enoyl-ACP + H+ + NADH => 12-methyl-tridecanoyl-ACP + NAD+  (cytosol)
   Genes: WU3_RS15085

55. 12-methyl-tridecanoyl-ACPmalonyl-[acyl-carrier-protein] C-acyltransferase (decarboxylating), EC 2.3.1.41
   12-methyl-tridecanoyl-ACP + H+ + Malonyl-[acyl-carrier protein] => 14-methyl-3-oxo-pentadecanoyl-ACP + acyl carrier protein + CO2  (cytosol)
   Genes: (WU3_RS11050 or WU3_RS15090) and WU3_RS11075

56. 14-methyl-3-oxo-pentadecanoyl-ACPNADP+ oxidoreductase, EC 1.1.1.100
   14-methyl-3-oxo-pentadecanoyl-ACP + H+ + NADPH <=> 14-methyl-3-hydroxy-pentadecanoyl-ACP + NADP+  (cytosol)
   Genes: WU3_RS11055

57. 14-methyl-trans-pentadec-2-enoyl-ACPNAD+ oxidoreductase (A-specific), EC 1.3.1.9
   14-methyl-trans-pentadec-2-enoyl-ACP + H+ + NADH => 14-methyl-pentadecanoyl-ACP + NAD+  (cytosol)
   Genes: WU3_RS15085

58. 4-methyl-trans-pent-2-enoyl-ACPNAD+ oxidoreductase (A-specific), EC 1.3.1.9
   4-methyl-trans-pent-2-enoyl-ACP + H+ + NADH => 4-methyl-pentanoyl-ACP + NAD+  (cytosol)
   Genes: WU3_RS15085

59. 4-methyl-pentanoyl-ACPmalonyl-[acyl-carrier-protein] C-acyltransferase (decarboxylating), EC 2.3.1.41
   4-methyl-pentanoyl-ACP + H+ + Malonyl-[acyl-carrier protein] => 6-methyl-3-oxo-heptanoyl-ACP + acyl carrier protein + CO2  (cytosol)
   Genes: WU3_RS11075 and (WU3_RS11050 or WU3_RS15090)

60. 6-methyl-3-oxo-heptanoyl-ACPNADP+ oxidoreductase, EC 1.1.1.100
   6-methyl-3-oxo-heptanoyl-ACP + H+ + NADPH <=> 6-methyl-3-hydroxy-heptanoyl-ACP + NADP+  (cytosol)
   Genes: WU3_RS11055

61. 6-methyl-trans-hept-2-enoyl-ACPNAD+ oxidoreductase (A-specific), EC 1.3.1.9
   6-methyl-trans-hept-2-enoyl-ACP + H+ + NADH => 6-methyl-heptanoyl-ACP + NAD+  (cytosol)
   Genes: WU3_RS15085

62. 6-methyl-heptanoyl-ACPmalonyl-[acyl-carrier-protein] C-acyltransferase (decarboxylating), EC 2.3.1.41
   6-methyl-heptanoyl-ACP + H+ + Malonyl-[acyl-carrier protein] => 8-methyl-3-oxo-nonanoyl-ACP + acyl carrier protein + CO2  (cytosol)
   Genes: WU3_RS11075 and (WU3_RS15090 or WU3_RS11050)

63. 8-methyl-3-oxo-nonanoyl-ACPNADP+ oxidoreductase, EC 1.1.1.100
   8-methyl-3-oxo-nonanoyl-ACP + H+ + NADPH <=> 8-methyl-3-hydroxy-nonanoyl-ACP + NADP+  (cytosol)
   Genes: WU3_RS11055

64. 8-methyl-trans-non-2-enoyl-ACPNAD+ oxidoreductase (A-specific), EC 1.3.1.9
   8-methyl-trans-non-2-enoyl-ACP + H+ + NADH => 8-methyl-nonanoyl-ACP + NAD+  (cytosol)
   Genes: WU3_RS15085

65. 8-methyl-nonanoyl-ACPmalonyl-[acyl-carrier-protein] C-acyltransferase (decarboxylating), EC 2.3.1.41
   8-methyl-nonanoyl-ACP + H+ + Malonyl-[acyl-carrier protein] => 10-methyl-3-oxo-undecanoyl-ACP + acyl carrier protein + CO2  (cytosol)
   Genes: (WU3_RS11050 or WU3_RS15090) and WU3_RS11075

66. 10-methyl-3-oxo-undecanoyl-ACPNADP+ oxidoreductase, EC 1.1.1.100
   10-methyl-3-oxo-undecanoyl-ACP + H+ + NADPH <=> 10-methyl-3-hydroxy-undecanoyl-ACP + NADP+  (cytosol)
   Genes: WU3_RS11055

67. Fatty-Acid- Coenzyme A Ligase (Tetradecanoate), EC 6.2.1.3
   ATP + CoA + tetradecanoate (n-C14:0) => AMP + Diphosphate + Tetradecanoyl-CoA (n-C14:0CoA)  (cytosol)
   Genes: WU3_RS15625

68. C160 Fatty Acid Activation, EC 6.2.1.3
   ATP + CoA + Hexadecanoate (n-C16:0) => AMP + Palmitoyl-CoA (n-C16:0CoA) + Diphosphate  (cytosol)
   Genes: WU3_RS15625

69. Fatty-Acid- Coenzyme A Ligase (Hexadecenoate)
   ATP + CoA + Hexadecenoate (n-C16:1) <=> AMP + Hexadecenoyl-CoA (n-C16:1CoA) + Diphosphate  (cytosol)
   Genes: WU3_RS15625

70. C180 Fatty Acid Activation, EC 6.2.1.3
   ATP + CoA + octadecanoate (n-C18:0) => AMP + Diphosphate + Stearoyl-CoA (n-C18:0CoA)  (cytosol)
   Genes: WU3_RS15625

71. C181 Fatty Acid Activation, EC 6.2.1.3
   ATP + CoA + octadecenoate (n-C18:1) => AMP + Octadecenoyl-CoA (n-C18:1CoA) + Diphosphate  (cytosol)
   Genes: WU3_RS15625

72. fatty-acid--CoA ligase (ANTEISO15), EC 6.2.1.3
   ATP + CoA + Fatty acid (Anteiso-C15:0) <=> fa4coa,Anteiso-C15:0 CoA Anteisopentadecanoyl-CoA + AMP + Diphosphate  (cytosol)
   Genes: WU3_RS15625

73. fatty-acid--CoA ligase (ANTEISO17), EC 6.2.1.3
   ATP + CoA + Fatty acid (Anteiso-C17:0) <=> fa12coa,Anteiso-C17:0 CoA Anteisoheptadecanoyl-CoA + AMP + Diphosphate  (cytosol)
   Genes: WU3_RS15625

74. fatty-acid--CoA ligase (ISO14), EC 6.2.1.3
   ATP + CoA + Fatty acid (Iso-C14:0) <=> AMP + fa1coa,Iso-C14:0 CoA Isotetradecanoyl-CoA + Diphosphate  (cytosol)
   Genes: WU3_RS15625

75. fatty-acid--CoA ligase (ISO15), EC 6.2.1.3
   ATP + CoA + Fatty acid (Iso-C15:0) <=> AMP + fa3coa,Iso-C15:0 CoA Isopentadecanoyl-CoA + Diphosphate  (cytosol)
   Genes: WU3_RS15625

76. fatty-acid--CoA ligase (ISO16), EC 6.2.1.3
   ATP + CoA + Fatty acid (iso-C16:0) <=> AMP + fa6coa,Iso-C16:0 CoA Isohexadecanoyl-CoA + Diphosphate  (cytosol)
   Genes: WU3_RS15625

77. fatty-acid--CoA ligase (ISO17), EC 6.2.1.3
   ATP + CoA + Fatty acid (Iso-C17:0) <=> AMP + fa11coa, Iso-C17:0 CoA Isoheptadecanoyl-CoA + Diphosphate  (cytosol)
   Genes: WU3_RS15625

78. beta-ketoacyl-ACP synthase, EC 2.3.1.41
   Acetyl-ACP + H+ + Malonyl-[acyl-carrier protein] => acyl carrier protein + Acetoacetyl-ACP + CO2  (cytosol)
   Genes: (WU3_RS11050 or WU3_RS15090) and WU3_RS11075

79. 3-oxoacyl-[acyl-carrier-protein] reductase (n-C4:0), EC 1.1.1.100
   Acetoacetyl-ACP + H+ + NADPH <=> (3R)-3-Hydroxyacyl-[acyl-carrier protein] + NADP+  (cytosol)
   Genes: WU3_RS11055

80. 3-hydroxyacyl-[acyl-carrier-protein] dehydratase (n-C4:0), EC 4.2.1.59
   (3R)-3-Hydroxyacyl-[acyl-carrier protein] => But-2-enoyl-[acyl-carrier protein] + H2O  (cytosol)

81. enoyl-[acyl-carrier-protein] reductase (NADH) (n-C4:0), EC 1.3.1.9
   But-2-enoyl-[acyl-carrier protein] + H+ + NADH => Butyryl-ACP (n-C4:0ACP) + NAD+  (cytosol)
   Genes: WU3_RS15085

82. 3-oxoacyl-[acyl-carrier-protein] synthase (n-C6:0), EC 2.3.1.41
   Butyryl-ACP (n-C4:0ACP) + H+ + Malonyl-[acyl-carrier protein] => 3-Oxohexanoyl-[acyl-carrier protein] + acyl carrier protein + CO2  (cytosol)
   Genes: (WU3_RS11050 or WU3_RS15090) and WU3_RS11075

83. 3-oxoacyl-[acyl-carrier-protein] reductase (n-C6:0), EC 1.1.1.100
   3-Oxohexanoyl-[acyl-carrier protein] + H+ + NADPH <=> (R)-3-Hydroxyhexanoyl-[acyl-carrier protein] + NADP+  (cytosol)
   Genes: WU3_RS11055

84. 3-hydroxyacyl-[acyl-carrier-protein] dehydratase (n-C6:0), EC 4.2.1.59
   (R)-3-Hydroxyhexanoyl-[acyl-carrier protein] => H2O + trans-Hex-2-enoyl-[acyl-carrier protein]  (cytosol)

85. enoyl-[acyl-carrier-protein] reductase (NADH) (n-C6:0), EC 1.3.1.9
   H+ + NADH + trans-Hex-2-enoyl-[acyl-carrier protein] => Hexanoyl-ACP (n-C6:0ACP) + NAD+  (cytosol)
   Genes: WU3_RS15085

86. 3-oxoacyl-[acyl-carrier-protein] synthase (n-C8:0), EC 2.3.1.41
   H+ + Hexanoyl-ACP (n-C6:0ACP) + Malonyl-[acyl-carrier protein] => 3-Oxooctanoyl-[acyl-carrier protein] + acyl carrier protein + CO2  (cytosol)
   Genes: (WU3_RS15090 or WU3_RS11050) and WU3_RS11075

87. 3-oxoacyl-[acyl-carrier-protein] reductase (n-C8:0), EC 1.1.1.100
   3-Oxooctanoyl-[acyl-carrier protein] + H+ + NADPH <=> (R)-3-Hydroxyoctanoyl-[acyl-carrier protein] + NADP+  (cytosol)
   Genes: WU3_RS11055

88. 3-hydroxyacyl-[acyl-carrier-protein] dehydratase (n-C8:0), EC 4.2.1.59
   (R)-3-Hydroxyoctanoyl-[acyl-carrier protein] => H2O + trans-Oct-2-enoyl-[acyl-carrier protein]  (cytosol)

89. enoyl-[acyl-carrier-protein] reductase (NADH) (n-C8:0), EC 1.3.1.9
   H+ + NADH + trans-Oct-2-enoyl-[acyl-carrier protein] => NAD+ + Octanoyl-ACP (n-C8:0ACP)  (cytosol)
   Genes: WU3_RS15085

90. 3-oxoacyl-[acyl-carrier-protein] synthase (n-C10:0), EC 2.3.1.41
   H+ + Malonyl-[acyl-carrier protein] + Octanoyl-ACP (n-C8:0ACP) => 3-Oxodecanoyl-[acyl-carrier protein] + acyl carrier protein + CO2  (cytosol)
   Genes: WU3_RS11075 and (WU3_RS15090 or WU3_RS11050)

91. 3-oxoacyl-[acyl-carrier-protein] reductase (n-C10:0), EC 1.1.1.100
   3-Oxodecanoyl-[acyl-carrier protein] + H+ + NADPH <=> (R)-3-Hydroxydecanoyl-[acyl-carrier protein] + NADP+  (cytosol)
   Genes: WU3_RS11055

92. 3-hydroxyacyl-[acyl-carrier-protein] dehydratase (n-C10:0), EC 4.2.1.59
   (R)-3-Hydroxydecanoyl-[acyl-carrier protein] => H2O + trans-Dec-2-enoyl-[acyl-carrier protein]  (cytosol)

93. enoyl-[acyl-carrier-protein] reductase (NADH) (n-C10:0), EC 1.3.1.9
   H+ + NADH + trans-Dec-2-enoyl-[acyl-carrier protein] => Decanoyl-ACP (n-C10:0ACP) + NAD+  (cytosol)
   Genes: WU3_RS15085

94. 3-oxoacyl-[acyl-carrier-protein] synthase (n-C12:0), EC 2.3.1.41
   Decanoyl-ACP (n-C10:0ACP) + H+ + Malonyl-[acyl-carrier protein] => 3-Oxododecanoyl-[acyl-carrier protein] + acyl carrier protein + CO2  (cytosol)
   Genes: (WU3_RS11050 or WU3_RS15090) and WU3_RS11075

95. 3-oxoacyl-[acyl-carrier-protein] reductase (n-C12:0), EC 1.1.1.100
   3-Oxododecanoyl-[acyl-carrier protein] + H+ + NADPH <=> (R)-3-Hydroxydodecanoyl-[acyl-carrier protein] + NADP+  (cytosol)
   Genes: WU3_RS11055

96. 3-hydroxyacyl-[acyl-carrier-protein] dehydratase (n-C12:0), EC 4.2.1.59
   (R)-3-Hydroxydodecanoyl-[acyl-carrier protein] => H2O + trans-Dodec-2-enoyl-[acyl-carrier protein]  (cytosol)

97. enoyl-[acyl-carrier-protein] reductase (NADH) (n-C12:0), EC 1.3.1.9
   H+ + NADH + trans-Dodec-2-enoyl-[acyl-carrier protein] => Dodecanoyl-ACP (n-C12:0ACP) + NAD+  (cytosol)
   Genes: WU3_RS15085

98. 3-oxoacyl-[acyl-carrier-protein] synthase (n-C14:0), EC 2.3.1.41
   Dodecanoyl-ACP (n-C12:0ACP) + H+ + Malonyl-[acyl-carrier protein] => 3-Oxotetradecanoyl-[acyl-carrier protein] + acyl carrier protein + CO2  (cytosol)
   Genes: WU3_RS11075 and (WU3_RS11050 or WU3_RS15090)

99. 3-oxoacyl-[acyl-carrier-protein] reductase (n-C14:0), EC 1.1.1.100
   3-Oxotetradecanoyl-[acyl-carrier protein] + H+ + NADPH <=> (R)-3-Hydroxytetradecanoyl-[acyl-carrier protein] + NADP+  (cytosol)
   Genes: WU3_RS11055

100. 3-hydroxyacyl-[acyl-carrier-protein] dehydratase (n-C14:0), EC 4.2.1.59
   (R)-3-Hydroxytetradecanoyl-[acyl-carrier protein] => H2O + trans-Tetradec-2-enoyl-[acyl-carrier protein]  (cytosol)

101. enoyl-[acyl-carrier-protein] reductase (NADH) (n-C14:0), EC 1.3.1.9
   H+ + NADH + trans-Tetradec-2-enoyl-[acyl-carrier protein] => Myristoyl-ACP (n-C14:0ACP) + NAD+  (cytosol)
   Genes: WU3_RS15085

102. 3-oxoacyl-[acyl-carrier-protein] synthase (n-C16:0), EC 2.3.1.41
   H+ + Malonyl-[acyl-carrier protein] + Myristoyl-ACP (n-C14:0ACP) => 3-Oxohexadecanoyl-[acyl-carrier protein] + acyl carrier protein + CO2  (cytosol)
   Genes: (WU3_RS11050 or WU3_RS15090) and WU3_RS11075

103. 3-oxoacyl-[acyl-carrier-protein] reductase (n-C16:0), EC 1.1.1.100
   3-Oxohexadecanoyl-[acyl-carrier protein] + H+ + NADPH <=> R-3-hydroxypalmitoyl-[acyl-carrier protein] + NADP+  (cytosol)
   Genes: WU3_RS11055

104. 3-hydroxyacyl-[acyl-carrier-protein] dehydratase (n-C16:0), EC 4.2.1.59
   R-3-hydroxypalmitoyl-[acyl-carrier protein] => H2O + trans-Hexadec-2-enoyl-[acyl-carrier protein]  (cytosol)

105. enoyl-[acyl-carrier-protein] reductase (NADH) (n-C16:0), EC 1.3.1.9
   H+ + NADH + trans-Hexadec-2-enoyl-[acyl-carrier protein] => NAD+ + Palmitoyl-ACP (n-C16:0ACP)  (cytosol)
   Genes: WU3_RS15085

106. 3-oxoacyl-[acyl-carrier-protein] synthase (n-C18:0), EC 2.3.1.41
   H+ + Malonyl-[acyl-carrier protein] + Palmitoyl-ACP (n-C16:0ACP) => 3-Oxooctadecanoyl-[acyl-carrier protein] + acyl carrier protein + CO2  (cytosol)
   Genes: WU3_RS11075 and (WU3_RS11050 or WU3_RS15090)

107. 3-oxoacyl-[acyl-carrier-protein] reductase (n-C18:0), EC 1.1.1.100
   3-Oxooctadecanoyl-[acyl-carrier protein] + H+ + NADPH <=> (R)-3-Hydroxyoctadecanoyl-[acyl-carrier protein] + NADP+  (cytosol)
   Genes: WU3_RS11055

108. 3-hydroxyacyl-[acyl-carrier-protein] dehydratase (n-C18:0), EC 4.2.1.59
   (R)-3-Hydroxyoctadecanoyl-[acyl-carrier protein] => H2O + trans-octadec-2-enoyl-[acyl-carrier protein]  (cytosol)

109. enoyl-[acyl-carrier-protein] reductase (NADH) (n-C18:0), EC 1.3.1.9
   H+ + NADH + trans-octadec-2-enoyl-[acyl-carrier protein] => NAD+ + Octadecanoyl-ACP (n-C18:0ACP)  (cytosol)
   Genes: WU3_RS15085

Genes: WU3_RS11055, WU3_RS11075, WU3_RS15090, WU3_RS11050, WU3_RS15085, WU3_RS15625

Subsystem: Fatty acid synthesis